One subsystem of AGORA2 Salmonella enterica subsp enterica serovar Enteritidis str 576709, a genome-scale metabolic model of Salmonella enterica subsp enterica serovar Enteritidis str 576709, version 2.01: 3 reactions and 3 genes.

1. 2-Isopentenyl-diphosphate:ATP delta2-isopentenyltransferase
   ATP + Dimethylallyl diphosphate + H+ <-> Isopentenyladenosine-5-triphosphate + Diphosphate  (cytosol)
   Genes: WP_000764713.1 or SEEE6709_RS46080

2. O-Acetyl-L-serine acetate-lyase (adding N6-substituted adenine)
   O-Acetyl-L-serine + trans-Zeatin <-> Acetate + H+ + Lupinate  (cytosol)
   Genes: WP_001109233.1

3. 2-Isopentenyl-diphosphate:ADP delta2-isopentenyltransferase
   ADP + Dimethylallyl diphosphate + H+ <-> Isopnetenyladenosine-5-diphosphate + Diphosphate  (cytosol)
   Genes: WP_000764713.1 or SEEE6709_RS46080

Genes: WP_000764713.1, SEEE6709_RS46080, WP_001109233.1

Subsystem: Zeatin biosynthesis